Polyketide sugar unit biosynthesis - Francisella tularensis subsp. novicida DPG 3A-IS
KEGG pathway fty00523
Organism: Francisella tularensis subsp. novicida DPG 3A-IS (Prokaryotes > Bacteria > other Gammaproteobacteria > Francisella)
Projected from a reference pathway through KEGG orthologs, so not all of it need apply to this organism.
Class: Metabolism > Metabolism of terpenoids and polyketides

dTDP-L-Rha biosynthesis, Glc-1P => dTDP-L-Rha (module M00793, partly present):
1) D-Glucose 1-phosphate => dTDP-glucose. dTTP + D-Glucose 1-phosphate <=> Diphosphate + dTDP-glucose (R02328, EC 2.7.7.24). Catalysed by glucose-1-phosphate thymidylyltransferase: rfbA (CH70_519).
2) dTDP-glucose => dTDP-4-oxo-6-deoxy-D-glucose. dTDP-glucose <=> dTDP-4-oxo-6-deoxy-D-glucose + H2O (R06513, EC 4.2.1.46). Catalysed by dTDP-glucose 4,6-dehydratase: rfbB (CH70_521).
3) dTDP-4-oxo-6-deoxy-D-glucose => dTDP-4-dehydro-beta-L-rhamnose. Reaction R06514. No gene is listed for this step.
4) dTDP-4-dehydro-beta-L-rhamnose => dTDP-L-rhamnose. Reaction R02777. No gene is listed for this step.

Compounds on the reference map, across all species:
D-Glucose 1-phosphate; dTDP-4-dehydro-beta-L-rhamnose; dTDP-glucose; dTDP-6-deoxy-beta-L-talose; dTDP-L-rhamnose; dTDP-4-amino-4,6-dideoxy-D-glucose; dTDP-D-glucuronate; dTDP-3,4-dioxo-2,6-dideoxy-D-glucose; dTDP-D-fucose; dTDP-4-dimethylamino-4,6-dideoxy-5-C-methyl-D-allose; dTDP-4-oxo-5-C-methyl-L-rhamnose; dTDP-4-amino-4,6-dideoxy-5-C-methyl-D-allose; dTDP-4-oxo-6-deoxy-D-glucose; dTDP-3-oxo-6-deoxy-D-glucose; dTDP-3-oxo-4,6-dideoxy-D-glucose; dTDP-3-amino-3,4,6-trideoxy-D-glucose; dTDP-D-desosamine; dTDP-6-deoxy-D-allose; dTDP-3-methyl-4-oxo-2,6-dideoxy-L-allose; dTDP-L-mycarose; Maltol; dTDP-L-megosamine; dTDP-L-olivose; dTDP-L-oleandrose; dTDP-4-oxo-2,6-dideoxy-D-glucose; dTDP-3-amino-3,6-dideoxy-D-glucose; dTDP-4-oxo-6-deoxy-D-allose; dTDP-4-oxo-2,6-dideoxy-L-mannose; dTDP-4-oxo-2,6-dideoxy-D-allose; dTDP-D-mycaminose; dTDP-3-amino-2,3,6-trideoxy-4-keto-D-glucose; dTDP-5-dimethyl-L-lyxose; dTDP-3-oxo-2,6-dideoxy-D-glucose; dTDP-2,6-dideoxy-D-kanosamine; dTDP-D-angolosamine; dTDP-4-oxo-2,3,6-trideoxy-D-glucose; dTDP-4-amino-2,3,4,6-tetradeoxy-D-glucose; dTDP-D-forosamine; dTDP-3-methyl-4-oxo-2,6-dideoxy-D-glucose; dTDP-3-amino-3,6-dideoxy-alpha-D-galactopyranose; dTDP-3-dimethylamino-3,6-dideoxy-alpha-D-galactopyranose; dTDP-3-dehydro-6-deoxy-alpha-D-galactopyranose; dTDP-3-acetamido-3,6-dideoxy-alpha-D-galactopyranose; dTDP-alpha-D-fucofuranose; dTDP-3-O-methyl-4-oxo-2,6-dideoxy-L-mannose; dTDP-3-N,N-dimethylamino-2,3,6-trideoxy-4-keto-D-glucose; dTDP-3-N,N-dimethylamino-4-oxo-2,3,6-trideoxy-L-allose; dTDP-4-hydroxyamino-4,6-dideoxy-alpha-D-glucose; dTDP-4-deoxy-4-thio-alpha-D-digitoxose; dTDP-3-O-methyl-beta-L-rhamnose; dTDP-4-oxo-alpha-D-xylose; dTDP-4-oxo-2-deoxy-alpha-D-pentos-2-ene; dTDP-4-oxo-2-deoxy-beta-L-xylose; dTDP-4-amino-2,4-dideoxy-beta-L-xylose; dTDP-4-methylamino-2,4-dideoxy-beta-L-xylose; dTDP-4-ethylamino-3-O-methyl-2,4-dideoxy-L-threo-pentopyranose; dTDP-3-methyl-4-oxo-alpha-D-ribopyranose; dTDP-madurosamine

Related pathways:
- Novobiocin biosynthesis; Amino sugar and nucleotide sugar metabolism; Streptomycin biosynthesis
